One subsystem of IAI1 (PaulineGHG/aucomana), a genome-scale metabolic model of an organism or community that the file does not name: 8 reactions and 27 genes.

reaction | equation | compartment | EC | gene rule | PMID
2-oxoglutarate dehydrogenase complex | 2-oxoglutarate + CoA + NAD+ -> succinyl-CoA + CO2 + NADH | cytosol | - | (ECIAI1_0114) or (ECIAI1_0700) or (ECIAI1_0699) | -
succinyl-CoA synthetase | succinate + CoA + ATP <-> succinyl-CoA + ADP + phosphate | cytosol | - | (ECIAI1_0702) or (ECIAI1_0701) | -
anaerobic class I fumarate hydratase (fumarase B) | (S)-malate <-> H2O + fumarate | cytosol | - | (ECIAI1_1662) or (ECIAI1_4352) or (ECIAI1_1663) | -
fumarate reductase (anaerobic) | an electron-transfer quinone + succinate <-> an electron-transfer quinol + fumarate | cytosol | - | (ECIAI1_4390) or (ECIAI1_4391) or (ECIAI1_0698) or (ECIAI1_0109) or (ECIAI1_4388) or (ECIAI1_0696) or (ECIAI1_0697) or (ECIAI1_4389) or (ECIAI1_0695) | -
malate dehydrogenase, (decarboxylating, NAD-requiring) (malic enzyme) | (S)-malate + NAD+ <-> oxaloacetate + NADH + H+ | cytosol | - | (ECIAI1_3378) or (ECIAI1_1483) or (ECIAI1_0839) or (ECIAI1_2294) or (ECIAI1_3742) | -
citrate synthase | acetyl-CoA + H2O + oxaloacetate -> citrate + CoA + H+ | cytosol | - | (ECIAI1_0334) or (ECIAI1_0694) | -
bifunctional aconitate hydratase 2 and 2-methylisocitrate dehydratase | citrate <-> cis-aconitate + H2O | cytosol | - | (ECIAI1_0116) or (ECIAI1_1299) or (ECIAI1_0741) | -
cis-aconitate hydratase | cis-aconitate + H2O <-> D-threo-isocitrate | cytosol | - | (ECIAI1_0116) or (ECIAI1_1299) or (ECIAI1_0741) | -

Subsystem: TCA cycle II (plants and fungi)